Starch and sucrose metabolism in an organism or community that the file does not name
Subsystem of SRR9275515.asm1 (Gibbons-Lab/2021_microbiome_course_data), a genome-scale metabolic model of an organism or community that the file does not name. It holds 13 reactions and 13 genes.
The model file names no subsystems; reactions are grouped by the subsystem or pathway that their identifiers have in BiGG, VMH, KEGG or MetaCyc, so a group may be only a fragment of its pathway.

- Cellobiose + H2O ⇌ 2 D-Glucose in the cytosol. Beta-glucosidase (EC 3.2.1.21, 3.2.1.74), encoded by k141_27_289 or k141_27_292.
- H2O + Maltose 6'-phosphate ⇌ D-Glucose 6-phosphate + D-Glucose in the cytosol. Maltose 6  phosphate glucosidase (EC 3.2.1.122), no gene assigned.
- ATP + Cellobiose + H2O → ADP + D-Glucose 6-phosphate + D-Glucose + H+ in the cytosol. Beta-glucoside kinase, encoded by k141_26_188.
- H2O + Sucrose 6-phosphate → Beta-D-fructose + D-Glucose 6-phosphate in the cytosol. FFSD_2, encoded by k141_27_231.
- ATP + Maltose ⇌ ADP + H+ + Alpha-maltose 1-phosphate in the cytosol. RXN-12960, encoded by k141_6_10.
- 2 Alpha-maltose 1-phosphate → Glycogen 4 units linear glucan + 2 Phosphate in the cytosol. Maltosyltransferase  4 units specific, encoded by k141_16_42.
- Glycogen 4 units linear glucan → Branching glycogen 4 units in the cytosol. 1 4 alpha glucan branching enzyme  glyg4n   bglyg4n, encoded by k141_12_13.
- Branching glycogen 4 units + 4 Phosphate → 4 D-Glucose 1-phosphate in the cytosol. Glycogen phosphorylase  4 units, encoded by k141_24_39.
- Branching glycogen 4 units → Glycogen 4 units linear glucan in the cytosol. Glycogen debranching enzyme  bglyg4n   glyg4n, encoded by k141_12_29.
- Glycogen 4 units linear glucan + 4 Phosphate → 4 D-Glucose 1-phosphate in the cytosol. Glycogen phosphorylase  4 units, encoded by k141_24_39.
- Branching glycogen 4 units + H2O → Maltotetraose in the cytosol. Isoamylase, encoded by k141_12_29.
- H2O + Maltose → 2 D-Glucose in the cytosol. Alpha glucosidase (EC 3.2.1.20), encoded by k141_21_32 or k141_8_3 or k141_8_36.
- Maltose + Phosphate → H2O + Maltose 6'-phosphate in the cytosol. MNXR86162, encoded by k141_24_63.

Genes: k141_27_289, k141_27_292, k141_26_188, k141_27_231, k141_12_13, k141_24_39, k141_12_29, k141_6_10, k141_21_32, k141_8_3, k141_8_36, k141_16_42, k141_24_63